Gut microbiome atlas model msp_0482: Terpenoid backbone biosynthesis
Organism: Mitsuokella multacida (metagenomic species pangenome msp_0482)
16 reactions.
The model file names no subsystems; reactions are grouped by the subsystem or pathway that their identifiers have in BiGG, VMH, KEGG or MetaCyc, so a group may be only a fragment of its pathway.

1. (R)-Mevalonate:NAD+ oxidoreductase (CoA-acetylating), EC 1.1.1.88
   2 NAD + CoA + Mevalonic acid <=> 2 NADH + 2 H+ + HMG-CoA  (cytosol)

2. ATP:(R)-5-phosphomevalonate phosphotransferase, EC 2.7.4.2
   ATP + 5-phosphomevalonate <=> ADP + 5-diphosphomevalonate  (cytosol)

3. ATP:(R)-5-diphosphomevalonate carboxy-lyase (dehydrating), EC 4.1.1.33
   ATP + 5-diphosphomevalonate => ADP + Phosphate + CO2 + Isopentenyldiphosphate  (cytosol)

4. Isopentenyl-diphosphate delta3-delta2-isomerase, EC 5.3.3.2
   Isopentenyldiphosphate <=> DMAPP  (cytosol)

5. Dimethylallyl-diphosphate:isopentenyl-diphosphate, EC 2.5.1.1, 2.5.1.10, 2.5.1.29
   Isopentenyldiphosphate + DMAPP => PPi + Geranyldiphosphate  (cytosol)

6. Geranyl-diphosphate:isopentenyl-diphosphate geranyltrans-transferase, EC 2.5.1.1, 2.5.1.10, 2.5.1.29
   Isopentenyldiphosphate + Geranyldiphosphate => PPi + Farnesyldiphosphate  (cytosol)

7. trans,trans-Farnesyl-diphosphate:isopentenyl-diphosphate, EC 2.5.1.29
   Isopentenyldiphosphate + Farnesyldiphosphate => PPi + Geranylgeranyl diphosphate  (cytosol)

8. decaprenyl synthase, EC 2.5.1.91
   7 Isopentenyldiphosphate + Farnesyldiphosphate => 7 PPi + all trans Decaprenyl diphosphate  (cytosol)

9. di-trans,poly-cis-Decaprenyl-diphosphate:isopentenyl-diphosphate, EC 2.5.1.31
   7 Isopentenyldiphosphate + trans,trans,cis-Geranylgeranyl diphosphate => 7 PPi + Bactoprenyl diphosphate  (cytosol)

10. CTP: 2-C-Methyl-D-erythritol 4-phosphate cytidylyltransferase, EC 2.7.7.60
   CTP + 2-C-methyl-D-erythritol4-phosphate <=> PPi + 4--cytidine5-diphospho-2-C-methyl-D-erythritol  (cytosol)

11. ATP: 4-(Cytidine 5'-diphospho)-2-C-methyl-D-erythritol, EC 2.7.1.148
   ATP + 4--cytidine5-diphospho-2-C-methyl-D-erythritol <=> ADP + 2-phospho-4--cytidine5-diphospho-2-C-methyl-D-erythritol  (cytosol)

12. 2-Phospho-4-(cytidine 5'-diphospho)-2-C-methyl-D-erythritol, EC 4.6.1.12
   CMP + 2-C-methyl-D-erythritol2-4-cyclodiphosphate => 2-phospho-4--cytidine5-diphospho-2-C-methyl-D-erythritol  (cytosol)

13. 1-Deoxy-D-xylulose-5-phosphate isomeroreductase, EC 1.1.1.267
   NADP + 2-C-methyl-D-erythritol4-phosphate <=> NADPH + H+ + 1-deoxy-D-xylulose5-phosphate  (cytosol)

14. (E)-4-hydroxy-3-methylbut-2-en-1-yl-diphosphate:oxidized ferredoxinoxidoreductase (hydrating), EC 1.17.7.1
   2-C-methyl-D-erythritol2-4-cyclodiphosphate + 2 Reducedferredoxin <=> H2O + 1-Hydroxy-2-methyl-2-butenyl 4-diphosphate + 2 Oxidizedferredoxin  (cytosol)

15. isopentenyl-diphosphate:NAD(P)+ oxidoreductase, EC 1.17.1.2
   NADPH + H+ + 1-Hydroxy-2-methyl-2-butenyl 4-diphosphate => H2O + NADP + Isopentenyldiphosphate  (cytosol)

16. 1-hydroxy-2-methyl-2-(E)-butenyl 4-diphosphate reductase (dmpp), EC 1.17.1.2
   NADH + H+ + 1-Hydroxy-2-methyl-2-butenyl 4-diphosphate => H2O + NAD + DMAPP  (cytosol)